Carbon fixation pathways in prokaryotes in Eubacterium rectale M104/1
Subsystem of Path2Models BMID000000142615, a genome-scale metabolic model of Eubacterium rectale M104/1. It holds 19 reactions and 23 genes.
The model assigns no subsystems; reactions are grouped by the KEGG pathway of their KEGG reaction, so a group may be only a fragment of its pathway. Arrows are two-way because the pipeline did not curate directions.

1. (S)-malate hydro-lyase (fumarate-forming) (MNXR2338_i), EC 4.2.1.2
   H2O + fumarate(2-) ⇌ (S)-malate  (intracellular)
   Genes: ERE_29690 or ERE_29700

2. Acetyl-CoA:acetyl-CoA C-acetyltransferase (MNXR341_i), EC 2.3.1.16, 2.3.1.9
   CoA + acetoacetyl-CoA(4-) ⇌ 2 acetyl-CoA(4-)  (intracellular)
   Genes: ERE_22580

3. acetyl-CoA:phosphate acetyltransferase (MNXR4502_i), EC 2.3.1.8
   CoA + acetyl phosphate(2-) ⇌ acetyl-CoA(4-) + phosphate  (intracellular)
   Genes: ERE_16410

4. Acetyl-CoA:carbon-dioxide ligase (ADP-forming) (MNXR358_i), EC 6.4.1.2
   H(+) + malonyl-CoA(5-) + ADP + phosphate ⇌ acetyl-CoA(4-) + ATP + bicarbonate  (intracellular)
   Genes: ERE_13320

5. Pyruvate:carbon-dioxide ligase (ADP-forming) (MNXR4112_i), EC 6.4.1.1
   pyruvate + ATP + bicarbonate ⇌ H(+) + oxaloacetate + ADP + phosphate  (intracellular)
   Genes: ERE_26940

6. acetyl-CoA:oxaloacetate C-acetyltransferase [(pro-S)-carboxymethyl-forming, ADP-phosphorylating] (MNXR389_i), EC 2.3.3.8, 4.1.3.6
   CoA + citrate + ATP ⇌ acetyl-CoA(4-) + oxaloacetate + ADP + phosphate  (intracellular)
   Genes: ERE_00480 or ERE_19050

7. pyruvate:ferredoxin 2-oxidoreductase (CoA-acetylating) (MNXR56605_i), EC 1.2.7.-, 1.2.7.1
   H(+) + CO(2) + reduced ferredoxin + acetyl-CoA(4-) ⇌ CoA + oxidized ferredoxin + pyruvate  (intracellular)
   Genes: ERE_24870 or ERE_16120

8. carbon-monoxide,water:ferredoxin oxidoreductase (MNXR8397_i), EC 1.2.7.4
   CO(2) + reduced ferredoxin ⇌ oxidized ferredoxin + H2O + carbon monoxide(1+)  (intracellular)
   Genes: ERE_13450

9. ATP:pyruvate,phosphate phosphotransferase (MNXR4389_i), EC 2.7.9.1
   pyruvate + ATP + phosphate ⇌ H(+) + diphosphate(3-) + AMP + phosphoenolpyruvate  (intracellular)
   Genes: ERE_28690

10. phosphate:oxaloacetate carboxy-lyase (adding phosphate;phosphoenolpyruvate-forming) (MNXR4381_i), EC 4.1.1.31
   H(+) + oxaloacetate + phosphate ⇌ CO(2) + H2O + phosphoenolpyruvate  (intracellular)
   Genes: ERE_31990

11. Isocitrate:NADP+ oxidoreductase (decarboxylating) (MNXR31729_i), EC 1.1.1.42
   CO(2) + 2-oxoglutarate + NADPH ⇌ NADP(+) + isocitrate(3-)  (intracellular)
   Genes: ERE_32290

12. 5,10-methylenetetrahydrofolate:NADP+ oxidoreductase (MNXR3642_i), EC 1.5.1.5
   (6R)-5,10-methylenetetrahydrofolate + NADP(+) ⇌ (6R)-5,10-methenyltetrahydrofolate + NADPH  (intracellular)
   Genes: ERE_32400

13. 5,10-Methenyltetrahydrofolate 5-hydrolase (decyclizing) (MNXR3641_i), EC 3.5.4.9, 6.3.4.3
   H2O + (6R)-5,10-methenyltetrahydrofolate ⇌ H(+) + 10-formyltetrahydrofolate(2-)  (intracellular)
   Genes: ERE_32400

14. Formate:tetrahydrofolate ligase (ADP-forming) (MNXR2319_i), EC 3.5.4.9, 6.3.4.3
   ATP + formate + (6S)-5,6,7,8-tetrahydrofolate ⇌ 10-formyltetrahydrofolate(2-) + ADP + phosphate  (intracellular)
   Genes: ERE_32390 or ERE_05550 or ERE_20190

15. ATP:pyruvate,water phosphotransferase (MNXR4414_i), EC 2.7.9.2
   H2O + pyruvate + ATP ⇌ 2 H(+) + AMP + phosphoenolpyruvate + phosphate  (intracellular)
   Genes: ERE_13640

16. ATP:acetate phosphotransferase (MNXR390_i), EC 2.7.2.1, 2.7.2.15
   acetyl phosphate(2-) + ADP ⇌ acetate + ATP  (intracellular)
   Genes: ERE_15910

17. 5-methyltetrahydrofolate:NAD+ oxidoreductase (MNXR3644_i), EC 1.5.1.20
   H(+) + NADH(2-) + (6R)-5,10-methylenetetrahydrofolate ⇌ 5-methyltetrahydrofolate(2-) + NAD(+)  (intracellular)
   Genes: ERE_31150

18. (S)-3-Hydroxybutanoyl-CoA:NAD+ oxidoreductase (MNXR2899_i), EC 1.1.1.157, 1.1.1.211, 1.1.1.35
   H(+) + NADH(2-) + acetoacetyl-CoA(4-) ⇌ (S)-3-hydroxybutanoyl-CoA(4-) + NAD(+)  (intracellular)
   Genes: ERE_22570

19. (S)-3-Hydroxybutanoyl-CoA hydro-lyase (MNXR1863_i), EC 4.2.1.-, 4.2.1.116, 4.2.1.17, 4.2.1.55
   H2O + crotonoyl-CoA(4-) ⇌ (S)-3-hydroxybutanoyl-CoA(4-)  (intracellular)
   Genes: ERE_20960

Genes: ERE_29690, ERE_29700, ERE_22580, ERE_16410, ERE_15910, ERE_32290, ERE_28690, ERE_13320, ERE_31150, ERE_32400, ERE_32390, ERE_05550, ERE_20190, ERE_13450, ERE_22570, ERE_24870, ERE_16120, ERE_00480, ERE_19050, ERE_31990, ERE_26940, ERE_13640, ERE_20960